Purine and Pyrimidine Biosynthesis in Pseudomonas putida KT2440
Subsystem of Nogales2008 - Genome-scale metabolic network of Pseudomonas putida (iJN746) (ankueken/network_reduction_by_balanced_complexes), a genome-scale metabolic model of Pseudomonas putida KT2440. It holds 34 reactions and 15 genes.
The model file names no subsystems; reactions are grouped by the subsystem or pathway that their identifiers have in BiGG, VMH, KEGG or MetaCyc, so a group may be only a fragment of its pathway.

- N6-(1,2-Dicarboxyethyl)-AMP -> AMP + Fumarate in the cytosol. adenylsuccinate lyase (EC 4.3.2.2), encoded by PP_4016.
- AMP + Fumarate -> N6-(1,2-Dicarboxyethyl)-AMP in the cytosol. adenylsuccinate lyase (EC 4.3.2.2), encoded by PP_4016.
- N6-(1,2-Dicarboxyethyl)-AMP + GDP + 2 H+ + Phosphate -> L-Aspartate + GTP + IMP in the cytosol. adenylosuccinate synthase (EC 6.3.4.4), encoded by PP_4889.
- L-Aspartate + GTP + IMP -> N6-(1,2-Dicarboxyethyl)-AMP + GDP + 2 H+ + Phosphate in the cytosol. adenylosuccinate synthase (EC 6.3.4.4), encoded by PP_4889.
- L-Aspartate + Carbamoyl phosphate -> N-Carbamoyl-L-aspartate + H+ + Phosphate in the cytosol. aspartate carbamoyltransferase (EC 2.1.3.2), encoded by PP_4998.
- N-Carbamoyl-L-aspartate + H+ + Phosphate -> L-Aspartate + Carbamoyl phosphate in the cytosol. aspartate carbamoyltransferase (EC 2.1.3.2), encoded by PP_4998.
- N-Carbamoyl-L-aspartate + H+ -> (S)-Dihydroorotate + H2O in the cytosol. dihydroorotase (EC 3.5.2.3), encoded by PP_1086.
- (S)-Dihydroorotate + H2O -> N-Carbamoyl-L-aspartate + H+ in the cytosol. dihydroorotase (EC 3.5.2.3), encoded by PP_1086.
- H2O + IMP -> 5-Formamido-1-(5-phospho-D-ribosyl)imidazole-4-carboxamide in the cytosol. IMP cyclohydrolase (EC 2.1.2.3, 3.5.4.10), encoded by PP_4822.
- 5-Formamido-1-(5-phospho-D-ribosyl)imidazole-4-carboxamide + 5,6,7,8-Tetrahydrofolate -> 10-Formyltetrahydrofolate + 5-Amino-1-(5-Phospho-D-ribosyl)imidazole-4-carboxamide in the cytosol. phosphoribosylaminoimidazolecarboxamide formyltransferase (EC 2.1.2.3), encoded by PP_4822.
- 10-Formyltetrahydrofolate + 5-Amino-1-(5-Phospho-D-ribosyl)imidazole-4-carboxamide -> 5-Formamido-1-(5-phospho-D-ribosyl)imidazole-4-carboxamide + 5,6,7,8-Tetrahydrofolate in the cytosol. phosphoribosylaminoimidazolecarboxamide formyltransferase (EC 2.1.2.3), encoded by PP_4822.
- 5-Formamido-1-(5-phospho-D-ribosyl)imidazole-4-carboxamide -> H2O + IMP in the cytosol. IMP cyclohydrolase (EC 2.1.2.3, 3.5.4.10), encoded by PP_4822.
- H2O + IMP + NAD+ -> H+ + NADH + Xanthosine 5'-phosphate in the cytosol. IMP dehydrogenase (EC 1.1.1.205), encoded by PP_1031.
- ATP + L-Glutamine + H2O + Xanthosine 5'-phosphate -> AMP + L-Glutamate + GMP + 2 H+ + Diphosphate in the cytosol. GMP synthase (EC 6.3.5.2), encoded by PP_1032.
- ADP + CTP + L-Glutamate + 2 H+ + Phosphate -> ATP + L-Glutamine + H2O + UTP in the cytosol. CTP synthase (glutamine) (EC 6.3.4.2), encoded by PP_1610.
- ATP + L-Glutamine + H2O + UTP -> ADP + CTP + L-Glutamate + 2 H+ + Phosphate in the cytosol. CTP synthase (glutamine) (EC 6.3.4.2), encoded by PP_1610.
- L-Glutamate + Diphosphate + 5-Phospho-beta-D-ribosylamine -> L-Glutamine + H2O + 5-Phospho-alpha-D-ribose 1-diphosphate in the cytosol. glutamine phosphoribosyldiphosphate amidotransferase (EC 2.4.2.14), encoded by PP_2000.
- L-Glutamine + H2O + 5-Phospho-alpha-D-ribose 1-diphosphate -> L-Glutamate + Diphosphate + 5-Phospho-beta-D-ribosylamine in the cytosol. glutamine phosphoribosyldiphosphate amidotransferase (EC 2.4.2.14), encoded by PP_2000.
- AMP + L-Glutamate + GMP + 2 H+ + Diphosphate -> ATP + L-Glutamine + H2O + Xanthosine 5'-phosphate in the cytosol. GMP synthase (EC 6.3.5.2), encoded by PP_1032.
- ATP + N2-Formyl-N1-(5-phospho-D-ribosyl)glycinamide + L-Glutamine + H2O -> ADP + 2-(Formamido)-N1-(5-phospho-D-ribosyl)acetamidine + L-Glutamate + H+ + Phosphate in the cytosol. phosphoribosylformylglycinamidine synthase (EC 6.3.5.3), encoded by PP_1037.
- ATP + 2-(Formamido)-N1-(5-phospho-D-ribosyl)acetamidine -> ADP + 5-amino-1-(5-phospho-D-ribosyl)imidazole + 2 H+ + Phosphate in the cytosol. phosphoribosylaminoimidazole synthase (EC 6.3.3.1), encoded by PP_1665.
- ADP + 5-amino-1-(5-phospho-D-ribosyl)imidazole + 2 H+ + Phosphate -> ATP + 2-(Formamido)-N1-(5-phospho-D-ribosyl)acetamidine in the cytosol. phosphoribosylaminoimidazole synthase (EC 6.3.3.1), encoded by PP_1665.
- ADP + 2-(Formamido)-N1-(5-phospho-D-ribosyl)acetamidine + L-Glutamate + H+ + Phosphate -> ATP + N2-Formyl-N1-(5-phospho-D-ribosyl)glycinamide + L-Glutamine + H2O in the cytosol. phosphoribosylformylglycinamidine synthase (EC 6.3.5.3), encoded by PP_1037.
- N2-Formyl-N1-(5-phospho-D-ribosyl)glycinamide + H+ + 5,6,7,8-Tetrahydrofolate -> 10-Formyltetrahydrofolate + N1-(5-Phospho-D-ribosyl)glycinamide in the cytosol. phosphoribosylglycinamide formyltransferase (EC 2.1.2.2), encoded by PP_1664.
- 10-Formyltetrahydrofolate + N1-(5-Phospho-D-ribosyl)glycinamide -> N2-Formyl-N1-(5-phospho-D-ribosyl)glycinamide + H+ + 5,6,7,8-Tetrahydrofolate in the cytosol. phosphoribosylglycinamide formyltransferase (EC 2.1.2.2), encoded by PP_1664.
- ADP + N2-Formyl-N1-(5-phospho-D-ribosyl)glycinamide + H+ + Phosphate -> ATP + Formate + N1-(5-Phospho-D-ribosyl)glycinamide in the cytosol. GAR transformylase-T (EC 2.1.2, 2.1.2.-), encoded by PP_1457.
- ATP + Formate + N1-(5-Phospho-D-ribosyl)glycinamide -> ADP + N2-Formyl-N1-(5-phospho-D-ribosyl)glycinamide + H+ + Phosphate in the cytosol. GAR transformylase-T (EC 2.1.2, 2.1.2.-), encoded by PP_1457.
- H+ + NADH + Xanthosine 5'-phosphate -> H2O + IMP + NAD+ in the cytosol. IMP dehydrogenase (EC 1.1.1.205), encoded by PP_1031.
- Orotate + 5-Phospho-alpha-D-ribose 1-diphosphate -> Orotidine 5'-phosphate + Diphosphate in the cytosol. orotate phosphoribosyltransferase (EC 2.4.2.10), encoded by PP_5291.
- H+ + Orotidine 5'-phosphate -> CO2 + UMP in the cytosol. orotidine-5'-phosphate decarboxylase (EC 4.1.1.23), encoded by PP_1815.
- CO2 + UMP -> H+ + Orotidine 5'-phosphate in the cytosol. orotidine-5'-phosphate decarboxylase (EC 4.1.1.23), encoded by PP_1815.
- Orotidine 5'-phosphate + Diphosphate -> Orotate + 5-Phospho-alpha-D-ribose 1-diphosphate in the cytosol. orotate phosphoribosyltransferase (EC 2.4.2.10), encoded by PP_5291.
- 5-Amino-1-(5-Phospho-D-ribosyl)imidazole-4-carboxamide + Fumarate -> (S)-2-[5-Amino-1-(5-phospho-D-ribosyl)imidazole-4-carboxamido]succinate in the cytosol. adenylosuccinate lyase (EC 4.3.2.2), encoded by PP_4016.
- (S)-2-[5-Amino-1-(5-phospho-D-ribosyl)imidazole-4-carboxamido]succinate -> 5-Amino-1-(5-Phospho-D-ribosyl)imidazole-4-carboxamide + Fumarate in the cytosol. adenylosuccinate lyase (EC 4.3.2.2), encoded by PP_4016.